Cardiolipin Biosynthesis CL(10:0/14:1(9Z)/18:0/20:1(13Z)) (PW004618)

Organism: Saccharomyces cerevisiae S288C
Source: YMDB

Proteins:
Probable 1-acyl-sn-glycerol-3-phosphate acyltransferase (SLC1, YDL052C, P33333); Glycerol-3-phosphate O-acyltransferase 1 (GPT1, YBL011W, P32784); Glycerol-3-phosphate O-acyltransferase 2 (GPT2, YKR067W, P36148); Lysophospholipid acyltransferase (ALE1, YOR175C, Q08548); CDP-diacylglycerol--glycerol-3-phosphate 3-phosphatidyltransferase (PGS1, YCL004W, P25578); Phosphatidate cytidylyltransferase (CDS1, YBR029C, P38221); Cardiolipin synthase (CRD1, YDL142C, Q07560); Lipase 5 (TGL5, YOR081C, Q12043); Lipase 4 (TGL4, YKR089C, P36165); Phosphatidylglycerophosphatase GEP4, mitochondrial (GEP4, YHR100C, P38812); Taz1p (N1NWI7); Cld1p (N1P9W4); Mitochondrial distribution and morphology protein 35 (MDM35, YKL053C-A, O60200); Mitochondrial distribution and morphology protein 10 (MDM10, YAL010C, P18409); Maintenance of mitochondrial morphology protein 1 (MMM1, YLL006W, P41800); Mitochondrial distribution and morphology protein 34 (MDM34, YGL219C, P53083); Phosphatidate cytidylyltransferase, mitochondrial (TAM41, YGR046W, P53230); Protein UPS1, mitochondrial (UPS1, YLR193C, Q05776); Lysophosphatidic acid:oleoyl-CoA acyltransferase 1 (LOA1, YPR139C, Q06508); Mitochondrial distribution and morphology protein 12 (MDM12, YOL009C, Q92328)

Metabolites:
Coenzyme A; Glycerol 3-phosphate; Pyrophosphate; LPA(16:0/0:0); Cytidine triphosphate; Palmityl-CoA; Dihydroxyacetone phosphate; Cytidine monophosphate; NADPH; NADP; hexadec-2-enoyl-CoA; palmitoyl-CoA; hydron; water; phosphate; PA(16:0/16:1(9Z)); CL(10:0/14:1(9Z)/18:0/20:1(13Z)); 1-MLCL(0:0/10:0/14:1(9Z)/18:0); 2-MLCL(10:0/14:1(9Z)/18:0/0:0); CDP-DG(10:0/14:1(9Z)); CDP-DG(18:0/20:1(13Z)); PA(10:0/14:1(9Z)); PGP(16:0/16:0); PG(16:0/16:0); Glycerone phosphate

Reactions of these enzymes among the pathway's metabolites:
1. PA(10:0/14:1(9Z)) + Hydrogen Ion + Cytidine triphosphate => Pyrophosphate + CDP-DG(10:0/14:1(9Z)); enzyme: Phosphatidate cytidylyltransferase (CDS1), Phosphatidate cytidylyltransferase, mitochondrial (TAM41)
2. CDP-DG(10:0/14:1(9Z)) + Glycerol 3-phosphate => PGP(16:0/16:0) + Hydrogen Ion + Cytidine monophosphate; enzyme: CDP-diacylglycerol--glycerol-3-phosphate 3-phosphatidyltransferase (PGS1)
3. PGP(16:0/16:0) + water => phosphate + PG(16:0/16:0); enzyme: Phosphatidylglycerophosphatase GEP4, mitochondrial (GEP4)
4. PG(16:0/16:0) + CDP-DG(18:0/20:1(13Z)) => Cytidine monophosphate + Hydrogen Ion + CL(10:0/14:1(9Z)/18:0/20:1(13Z)); enzyme: Cardiolipin synthase (CRD1)
5. CL(10:0/14:1(9Z)/18:0/20:1(13Z)) => 1-MLCL(0:0/10:0/14:1(9Z)/18:0); enzyme: Cld1p (N1P9W4)
6. 2-MLCL(10:0/14:1(9Z)/18:0/0:0) => CL(10:0/14:1(9Z)/18:0/20:1(13Z)); enzyme: Taz1p (N1NWI7)